# Phosphotransferase system (PTS) - Chlamydia trachomatis F/SW5
KEGG pathway cfw02060
Organism: Chlamydia trachomatis F/SW5 (Prokaryotes > Bacteria > Chlamydiota > Chlamydia)
Genes are placed on KEGG's reference pathway by orthology. The organism may not use every step.
Class: Environmental Information Processing > Membrane transport

The phosphoenolpyruvate (PEP)-dependent phosphotransferase system (PTS) is a major mechanism used by bacteria for uptake of carbohydrates, particularly hexoses, hexitols, and disaccharides, where the source of energy is from PEP. The PTS consists of two general components, enzyme I (EI) and histidine phosphocarrier protein (HPr), and of membrane-bound sugar specific permeases (enzymes II). Each enzyme II (EII) complex consists of one or two hydrophobic integral membrane domains (domains C and D) and two hydrophilic domains (domains A and B). EII complexes may exist as distinct proteins or as a single multidomain protein. The PTS catalyzes the uptake of carbohydrates and their conversion into their respective phosphoesters during transport. There are four successive phosphoryl transfers in the PTS. Initial autophosphorylation of EI, using PEP as a substrate, is followed by transfer of the phosphoryl group from EI to HPr. EIIA catalyzes the self-phosphoryl transfer from HPr after which the phosphoryl group is transferred to histidine or cysteine residues of EIIB. The sugar is transported through the membrane-bound EIIC and is phosphorylated by the appropriate sugar-specific EIIB.

Interactions and regulation (reference wiring, genes placed by orthology):
  Key: -> activation, -| inhibition, => induced expression, =| repressed expression, --- binding, -+- dissociation, ..> indirect effect, -/- lost interaction, ... state change.
  ptsI -> ptsH (phosphorylation)
  Nitrogen is linked to ptsN_2/FSW5_2921 [ptsN] (relation type not given)

Genes:
  ptsI (FSW5_3401): phosphoenolpyruvate-protein phosphotransferase [K08483; EC 2.7.3.9]
  ptsH (FSW5_3411): phosphocarrier protein HPr [K02784]
  FSW5_2921: PTS-family membrane transport protein IIA component [K02806; EC 2.7.1.-]
  ptsN_2 (FSW5_2931): PTS-family membrane transport protein IIA component [K02806; EC 2.7.1.-]

Compounds on the reference map, across all species:
Pyruvate; D-Glucose; Ascorbate; Phosphoenolpyruvate; Sucrose; D-Glucose 6-phosphate; D-Fructose; N-Acetyl-D-glucosamine; D-Mannose; Cellobiose; Maltose; Lactose; D-Mannose 6-phosphate; D-Glucosamine; D-Glucosamine 6-phosphate; N-Acetyl-D-glucosamine 6-phosphate; Mannitol; D-Mannitol 1-phosphate; alpha,alpha'-Trehalose 6-phosphate; Nitrogen; D-Sorbitol; beta-D-Glucoside; alpha,alpha-Trehalose; D-Fructose 1-phosphate; Sorbitol 6-phosphate; N-Acetyl-D-galactosamine; Phospho-beta-D-glucoside; Salicin; Sorbose; Galactitol; D-Galactosamine; N-Acetylmuramate; Sorbose 1-phosphate; Lactose 6'-phosphate; Maltose 6-phosphate; Arbutin; Arbutin 6-phosphate; Salicin 6-phosphate; Galactitol 1-phosphate; N-Acetyl-D-galactosamine 6-phosphate; D-Galactosamine 6-phosphate; 2-O-(alpha-D-Mannosyl)-D-glycerate; L-Ascorbate 6-phosphate; Sucrose 6-phosphate; N-Acetylmuramic acid 6-phosphate; 2-O-(6-Phospho-alpha-mannosyl)-D-glycerate
